1261057.4 (emmamglass/bacterialvaginosis_interactions): Propanoate metabolism
Organism: Gardnerella vaginalis JCP7275
5 reactions and 6 genes.
The model file names no subsystems; reactions are grouped by the subsystem or pathway that their identifiers have in BiGG, VMH, KEGG or MetaCyc, so a group may be only a fragment of its pathway.
Gene identifiers with a prefix, such as gvh:HMPREF9231_0868, appear to be sequence matches in KEGG and can belong to other species.

1. Propane-1,2-diol:NAD+ oxidoreductase, EC 1.1.1.77
   1,2-Propanediol + NAD <-> L-Lactaldehyde + NADH + H+  (cytosol)
   Genes: gvh:HMPREF9231_0868

2. 2-Hydroxybutyrate:NAD+ oxidoreductase, EC 1.1.1.27
   2-Hydroxybutyrate + NAD <-> NADH + H+ + 2-Oxobutyrate  (cytosol)
   Genes: gvh:HMPREF9231_0845 or gvg:HMPREF0421_20527

3. 2-Oxobutanoate formate lyase, EC 2.3.1.-, 2.3.1.54
   CoA + 2-Oxobutyrate <-> Formate + Propionyl-CoA  (cytosol)
   Genes: gvg:HMPREF0421_20633

4. PTAALT-RXN, EC 2.3.1.-, 2.3.1.222, 2.3.1.8
   Propionyl-CoA + Phosphate <-> Propionyl phosphate + CoA  (cytosol)
   Genes: gvh:HMPREF9231_0975

5. ATP:propanoate phosphotransferase, EC 2.7.2.1, 2.7.2.15
   Propionate + ATP <-> ADP + Propionyl phosphate  (cytosol)
   Genes: gvh:HMPREF9231_0976

Genes: gvh:HMPREF9231_0975, gvh:HMPREF9231_0868, gvh:HMPREF9231_0845, gvg:HMPREF0421_20527, gvg:HMPREF0421_20633, gvh:HMPREF9231_0976